1321940.5 (emmamglass/PATHGENN): Glutathione metabolism
Organism: Helicobacter pylori UM066
9 reactions and 5 genes.
The model file names no subsystems; reactions are grouped by the subsystem or pathway that their identifiers have in BiGG, VMH, KEGG or MetaCyc, so a group may be only a fragment of its pathway.
Identifiers like hpyu:K751_04880 are KEGG genes, often of other species, which seem to stand in for this genome's matching genes.

- Cadaverine + S-Adenosylmethioninamine <-> Aminopropylcadaverine + H+ + 5-Methylthioadenosine in the cytosol. S-adenosylmethioninamine:cadaverine 3-aminopropyltransferase (EC 2.5.1.16), encoded by hpyu:K751_04880.
- NADP + Isocitrate -> NADPH + CO2 + 2-Oxoglutarate in the cytosol. Isocitrate Dehydrogenase (Nadp+) (EC 1.1.1.42), encoded by hpyu:K751_00815.
- R-S-Glutathione + H2O <-> R-S-Cysteinylglycine + L-Glutamate in the cytosol. (5-Glutamyl)-peptide:amino-acid 5-glutamyltransferase (EC 2.3.2.2), encoded by hpyu:K751_02045.
- H2O + GSH <-> L-Glutamate + Cys-Gly in the cytosol. Glutathione Gamma-Glutamylaminopeptidase (EC 2.3.2.2, 3.4.19.13), encoded by hpyu:K751_02045.
- Cys-Gly + H2O <-> Glycine + L-Cysteine in the cytosol. L-cysteinylglycine dipeptidase (EC 3.4.11.1, 3.4.11.2, 3.4.11.23), encoded by hpyu:K751_03470.
- R-S-Cysteinylglycine + H2O <-> Glycine + R-S-Alanine in the cytosol. Cytosol Aminopeptidase (EC 3.4.11.1, 3.4.11.2, 3.4.11.23), encoded by hpyu:K751_03470.
- L-Amino acid + GSH <-> (5-L-Glutamyl)-L-amino acid + Cys-Gly in the cytosol. Glutathione:L-Amino-Acid 5-Glutamyltransferase (EC 2.3.2.2), encoded by hpyu:K751_02045.
- GSH + Spermidine + ATP -> Glutathionylspermidine + ADP + Phosphate + H+ in the cytosol. gamma-L-Glutamyl-L-cysteinyl-glycine:spermidine ligase (ADP-forming) (EC 6.3.1.8, 6.3.1.9), encoded by zal:AZF00_15680.
- H2O + Glutathionylspermidine <-> GSH + Spermidine in the cytosol. gamma-L-Glutamyl-L-cysteinyl-glycine:spermidine amidase (EC 3.5.1.-, 3.5.1.78), encoded by zal:AZF00_15680.

Genes: zal:AZF00_15680, hpyu:K751_03470, hpyu:K751_04880, hpyu:K751_00815, hpyu:K751_02045